MGYG000313261.gff (ParkinsonLab/ChickenGIT_modeling): UDP-N-acetylmuramoyl-pentapeptide biosynthesis I (meso-diaminopimelate containing)
Organism: an organism or community that the file does not name
8 reactions and 7 genes.

- Phosphoenolpyruvate + UDP-N-acetylglucosamine => Phosphate + UDP-N-acetylglucosamine enolpyruvate in the cytosol. Phosphoenolpyruvate:UDP-N-acetyl-D-glucosamine 1-carboxyvinyl-transferase (EC 2.5.1.7), encoded by MGYG000313261_5_2031_784. KEGG R00660; MetaNetX MNXR105032.
- H+ + NADH + UDP-N-acetylglucosamine enolpyruvate => NAD + UDP-MurNAc in the cytosol. UDP-N-acetylmuramate:NADP+ oxidoreductase (EC 1.3.1.98, 1.1.1.158), encoded by MGYG000313261_47_7174_6356. MetaNetX MNXR108012.
- ATP + L-Alanine + UDP-MurNAc => Phosphate + H+ + ADP + UDP-N-acetylmuramoyl-L-alanine in the cytosol. UDP-N-acetylmuramate:L-alanine ligase (ADP-forming) (EC 6.3.2.8), encoded by MGYG000313261_1_23100_24449. MetaNetX MNXR105039.
- ATP + D-Glutamate + UDP-N-acetylmuramoyl-L-alanine => Phosphate + H+ + ADP + UDP-N-acetylmuramoyl-L-alanyl-D-glutamate in the cytosol. UDP-N-acetylmuramoyl-L-alanine:D-glutamate ligase(ADP-forming) (EC 6.3.2.9), encoded by MGYG000313261_1_21755_23074 or MGYG000313261_39_2258_1020. KEGG R02783; MetaNetX MNXR105038.
- ATP + UDP-N-acetylmuramoyl-L-alanyl-D-glutamate + meso-2,6-Diaminopimelate => Phosphate + H+ + ADP + UDP-N-acetylmuramoyl-L-alanyl-D-gamma-glutamyl-meso-2-6-diaminopimelate in the cytosol. UDP-N-acetylmuramoyl-L-alanyl-D-glutamate:(L)-meso-2,6-diaminoheptanedioate gamma-ligase (ADP-forming) (EC 6.3.2.13), encoded by MGYG000313261_21_11738_10377. KEGG R02788; MetaNetX MNXR107722.
- ATP + UDP-N-acetylmuramoyl-L-alanyl-D-gamma-glutamyl-meso-2-6-diaminopimelate + Ala-Ala => Phosphate + H+ + ADP + UDP-N-acetylmuramoyl-L-alanyl-D-glutamyl-6-carboxy-L-lysyl-D-alanyl- D-alanine in the cytosol. UDP-N-acetylmuramoyl-L-alanyl-D-glutamyl-meso-2,6-diaminoheptanedioate:D-alanyl-D-alanine ligase(ADP-forming) (EC 6.3.2.10), encoded by MGYG000313261_21_9331_8024. KEGG R04617; MetaNetX MNXR109004.
- H+ + NADPH + UDP-N-acetylglucosamine enolpyruvate => NADP + UDP-MurNAc in the cytosol. UDP-N-acetylmuramate:NADP+ oxidoreductase (EC 1.3.1.98, 1.1.1.158), encoded by MGYG000313261_47_7174_6356. MetaNetX MNXR105041.
- ATP + UDP-N-acetylmuramoyl-L-alanyl-D-glutamyl-L-lysine + Ala-Ala => Phosphate + H+ + ADP + UDP-N-acetylmuramoyl-L-alanyl-D-glutamyl-L-lysyl-D-alanyl-D-alanine in the cytosol. UDP-N-acetylmuramoyl-L-alanyl-D-glutamyl-L-lysine:alanyl-D-alanine ligase (ADP-forming) (EC 6.3.2.10), encoded by MGYG000313261_21_9331_8024.